One subsystem of Model Exported from COBRA Toolbox (emilpaulitz/PCM), a genome-scale metabolic model of an organism or community that the file does not name: 13 reactions and 12 genes.

1. 2-phospho-D-glycerate hydro-lyase (phosphoenolpyruvate-forming), EC 4.2.1.11
   2-Phosphoglycerate <-> H2O, water + Phosphoenolpyruvate  (chloroplast)
   Genes: ATAre_1_1G65240

2. acetaldehyde:NAD+ oxidoreductase, EC 1.2.1.3, 1.2.1.5
   H2O, water + NAD+ + Acetaldehyde -> NADH + Acetate + 2 H+, proton  (chloroplast)
   Genes: At4g34240
   Note: Imported from aragem model, gpr from Uniprot

3. pyruvate:pyruvate acetaldehydetransferase (decarboxylating);, EC 2.2.1.6
   2 Pyruvate + H+, proton -> CO2, carbon dioxide + 2-Acetolactate  (chloroplast)
   Genes: ATAre_1_3G43800

4. ATP:D-fructose-6-phosphate 1-phosphotransferase, EC 2.7.1.11
   Adenosine 5-triphosphate + H+, proton + D-Fructose 6-phosphate -> Adenosine 5-diphosphate + Fructose 1,6-bisphosphate  (chloroplast)
   Genes: ATAre_1_2G21750 or ATAre_1_5G59320

5. Pyr kinase, EC 2.7.1.40
   Adenosine 5-diphosphate + Phosphoenolpyruvate + H+, proton -> Adenosine 5-triphosphate + Pyruvate  (chloroplast)
   Genes: (ATAre_1_1G38690 and ATAre_1_3G32040) or (ATAre_1_3G32040 and ATAre_1_5G50840)

6. ATP:pyruvate,water phosphotransferase, EC 2.7.9.2
   H2O, water + Adenosine 5-triphosphate + Pyruvate -> Orthophosphate + Adenosine 5-monophosphate + Phosphoenolpyruvate + 2 H+, proton  (chloroplast)
   Note: Evidence and GPR from Uniprot or BRENDA

7. alpha-D-Glucose 1-phosphate 1,6-phosphomutase, EC 5.4.2.2
   2 H+, proton + Glucose 1-phosphate <-> alpha-D-Glucose 6-phosphate  (chloroplast)
   Genes: ATAre_1_5G49760

8. acetaldehyde:NADP+ oxidoreductase, EC 1.2.1.4, 1.2.1.5
   H2O, water + NADP+ + Acetaldehyde -> NADPH + Acetate + 2 H+, proton  (chloroplast)
   Note: Imported from aragem model, gpr from Uniprot

9. D-glyceraldehyde 3-phosphate:NADP+ oxidoreductase, EC 1.2.1.9, 1.2.1.90
   H2O, water + NADP+ + Glyceraldehyde 3-phosphate -> NADPH + 2 H+, proton + 3-Phosphoglycerate  (chloroplast)
   Note: Imported from aragem model, gpr from Uniprot

10. D-phosphoglycerate 2,3-phosphomutase, EC 5.4.2.11, 5.4.2.12
   2-Phosphoglycerate <-> 3-Phosphoglycerate  (chloroplast)
   Genes: ATAre_1_1G30390 or ATAre_1_1G68960

11. D-glyceraldehyde-3-phosphate aldose-ketose-isomerase, EC 5.3.1.1
   Glyceraldehyde 3-phosphate <-> glycerone phosphate  (chloroplast)
   Genes: ATAre_1_2G20640

12. D-glucose 1-epimerase, EC 5.1.3.3
   alpha-D-Glucose <-> beta-D-Glucose  (chloroplast)
   Note: Evidence and GPR from Uniprot or BRENDA

13. rxn00544, EC 4.1.1.1
   ThPP, Thiamine pyrophosphate + Acetaldehyde -> 2-(alpha-Hydroxyethyl)thiamine diphosphate  (chloroplast)
   Note: Evidence and GPR from Uniprot or BRENDA

Subsystem: Glycolysis / Gluconeogenesis